Organism: Homo sapiens

Pathways:
Cardiolipin Biosynthesis CL(i-12:0/i-21:0/i-19:0/a-21:0) (SMP54209); Cardiolipin Biosynthesis CL(i-12:0/i-21:0/i-19:0/a-25:0) (SMP54210); Cardiolipin Biosynthesis CL(i-12:0/i-21:0/i-19:0/i-12:0) (SMP54211); Cardiolipin Biosynthesis CL(i-12:0/i-21:0/i-19:0/i-13:0) (SMP54212); Cardiolipin Biosynthesis CL(i-12:0/i-21:0/i-19:0/i-14:0) (SMP54213); Cardiolipin Biosynthesis CL(i-12:0/i-21:0/i-19:0/i-15:0) (SMP54214); Cardiolipin Biosynthesis CL(i-12:0/i-21:0/i-19:0/i-16:0) (SMP54215); Cardiolipin Biosynthesis CL(i-12:0/i-21:0/i-19:0/i-17:0) (SMP54216); Cardiolipin Biosynthesis CL(i-12:0/i-21:0/i-19:0/i-18:0) (SMP54217); Cardiolipin Biosynthesis CL(i-12:0/i-21:0/i-19:0/i-19:0) (SMP54218); Cardiolipin Biosynthesis CL(i-12:0/i-21:0/i-19:0/i-20:0) (SMP54219); Cardiolipin Biosynthesis CL(i-12:0/i-21:0/i-19:0/i-21:0) (SMP54220); Cardiolipin Biosynthesis CL(i-12:0/i-21:0/i-19:0/i-22:0) (SMP54221); Cardiolipin Biosynthesis CL(i-12:0/i-21:0/i-19:0/i-24:0) (SMP54222); Cardiolipin Biosynthesis CL(i-12:0/i-21:0/i-20:0/18:2(9Z,11Z)) (SMP54223); Cardiolipin Biosynthesis CL(i-12:0/i-21:0/i-20:0/a-13:0) (SMP54224); Cardiolipin Biosynthesis CL(i-12:0/i-21:0/i-20:0/a-17:0) (SMP54225); Cardiolipin Biosynthesis CL(i-12:0/i-21:0/i-20:0/a-21:0) (SMP54226); Cardiolipin Biosynthesis CL(i-12:0/i-21:0/i-20:0/a-25:0) (SMP54227); Cardiolipin Biosynthesis CL(i-12:0/i-21:0/i-20:0/i-12:0) (SMP54228); Cardiolipin Biosynthesis CL(i-12:0/i-21:0/i-20:0/i-13:0) (SMP54229); Cardiolipin Biosynthesis CL(i-12:0/i-21:0/i-20:0/i-14:0) (SMP54230); Cardiolipin Biosynthesis CL(i-12:0/i-21:0/i-20:0/i-15:0) (SMP54231); Cardiolipin Biosynthesis CL(i-12:0/i-21:0/i-20:0/i-16:0) (SMP54232); Cardiolipin Biosynthesis CL(i-12:0/i-21:0/i-20:0/i-17:0) (SMP54233); Cardiolipin Biosynthesis CL(i-12:0/i-21:0/i-20:0/i-18:0) (SMP54234); Cardiolipin Biosynthesis CL(i-12:0/i-21:0/i-20:0/i-19:0) (SMP54235); Cardiolipin Biosynthesis CL(i-12:0/i-21:0/i-20:0/i-20:0) (SMP54236); Cardiolipin Biosynthesis CL(i-12:0/i-21:0/i-20:0/i-21:0) (SMP54237); Cardiolipin Biosynthesis CL(i-12:0/i-21:0/i-20:0/i-22:0) (SMP54238); Cardiolipin Biosynthesis CL(i-12:0/i-21:0/i-20:0/i-24:0) (SMP54239); Cardiolipin Biosynthesis CL(i-12:0/i-21:0/i-21:0/18:2(9Z,11Z)) (SMP54240); Cardiolipin Biosynthesis CL(i-12:0/i-21:0/i-21:0/a-13:0) (SMP54241); Cardiolipin Biosynthesis CL(i-12:0/i-21:0/i-21:0/a-15:0) (SMP54242); Cardiolipin Biosynthesis CL(i-12:0/i-21:0/i-21:0/a-17:0) (SMP54243); Cardiolipin Biosynthesis CL(i-12:0/i-21:0/i-21:0/a-21:0) (SMP54244); Cardiolipin Biosynthesis CL(i-12:0/i-21:0/i-21:0/a-25:0) (SMP54245); Cardiolipin Biosynthesis CL(i-12:0/i-21:0/i-21:0/i-12:0) (SMP54246); Cardiolipin Biosynthesis CL(i-12:0/i-21:0/i-21:0/i-13:0) (SMP54247); Cardiolipin Biosynthesis CL(i-12:0/i-21:0/i-21:0/i-14:0) (SMP54248); Cardiolipin Biosynthesis CL(i-12:0/i-21:0/i-21:0/i-15:0) (SMP54249); Cardiolipin Biosynthesis CL(i-12:0/i-21:0/i-21:0/i-16:0) (SMP54250); Cardiolipin Biosynthesis CL(i-12:0/i-21:0/i-21:0/i-17:0) (SMP54251); Cardiolipin Biosynthesis CL(i-12:0/i-21:0/i-21:0/i-18:0) (SMP54252); Cardiolipin Biosynthesis CL(i-12:0/i-21:0/i-21:0/i-19:0) (SMP54253); Cardiolipin Biosynthesis CL(i-12:0/i-21:0/i-21:0/i-20:0) (SMP54254); Cardiolipin Biosynthesis CL(i-12:0/i-21:0/i-21:0/i-21:0) (SMP54255); Cardiolipin Biosynthesis CL(i-12:0/i-21:0/i-21:0/i-22:0) (SMP54256); Cardiolipin Biosynthesis CL(i-12:0/i-21:0/i-21:0/i-24:0) (SMP54257); Cardiolipin Biosynthesis CL(i-12:0/i-21:0/i-22:0/18:2(9Z,11Z)) (SMP54258); Cardiolipin Biosynthesis CL(i-12:0/i-21:0/i-22:0/a-13:0) (SMP54259); Cardiolipin Biosynthesis CL(i-12:0/i-21:0/i-22:0/a-15:0) (SMP54260); Cardiolipin Biosynthesis CL(i-12:0/i-21:0/i-22:0/a-17:0) (SMP54261); Cardiolipin Biosynthesis CL(i-12:0/i-21:0/i-22:0/a-21:0) (SMP54262); Cardiolipin Biosynthesis CL(i-12:0/i-21:0/i-22:0/a-25:0) (SMP54263); Cardiolipin Biosynthesis CL(i-12:0/i-21:0/i-22:0/i-12:0) (SMP54264); Cardiolipin Biosynthesis CL(i-12:0/i-21:0/i-22:0/i-13:0) (SMP54265); Cardiolipin Biosynthesis CL(i-12:0/i-21:0/i-22:0/i-14:0) (SMP54266); Cardiolipin Biosynthesis CL(i-12:0/i-21:0/i-22:0/i-15:0) (SMP54267); Cardiolipin Biosynthesis CL(i-12:0/i-21:0/i-22:0/i-16:0) (SMP54268); Cardiolipin Biosynthesis CL(i-12:0/i-21:0/i-22:0/i-17:0) (SMP54269); Cardiolipin Biosynthesis CL(i-12:0/i-21:0/i-22:0/i-18:0) (SMP54270); Cardiolipin Biosynthesis CL(i-12:0/i-21:0/i-22:0/i-19:0) (SMP54271); Cardiolipin Biosynthesis CL(i-12:0/i-21:0/i-22:0/i-20:0) (SMP54272); Cardiolipin Biosynthesis CL(i-12:0/i-21:0/i-22:0/i-21:0) (SMP54273); Cardiolipin Biosynthesis CL(i-12:0/i-21:0/i-22:0/i-22:0) (SMP54274); Cardiolipin Biosynthesis CL(i-12:0/i-21:0/i-22:0/i-24:0) (SMP54275); Cardiolipin Biosynthesis CL(i-12:0/i-21:0/i-24:0/18:2(9Z,11Z)) (SMP54276); Cardiolipin Biosynthesis CL(i-12:0/i-21:0/i-24:0/a-13:0) (SMP54277); Cardiolipin Biosynthesis CL(i-12:0/i-21:0/i-24:0/a-15:0) (SMP54278); Cardiolipin Biosynthesis CL(i-12:0/i-21:0/i-24:0/a-17:0) (SMP54279); Cardiolipin Biosynthesis CL(i-12:0/i-21:0/i-24:0/a-21:0) (SMP54280); Cardiolipin Biosynthesis CL(i-12:0/i-21:0/i-24:0/a-25:0) (SMP54281); Cardiolipin Biosynthesis CL(i-12:0/i-21:0/i-24:0/i-12:0) (SMP54282); Cardiolipin Biosynthesis CL(i-12:0/i-21:0/i-24:0/i-13:0) (SMP54283); Cardiolipin Biosynthesis CL(i-12:0/i-21:0/i-24:0/i-14:0) (SMP54284); Cardiolipin Biosynthesis CL(i-12:0/i-21:0/i-24:0/i-15:0) (SMP54285); Cardiolipin Biosynthesis CL(i-12:0/i-21:0/i-24:0/i-16:0) (SMP54286); Cardiolipin Biosynthesis CL(i-12:0/i-21:0/i-24:0/i-17:0) (SMP54287); Cardiolipin Biosynthesis CL(i-12:0/i-21:0/i-24:0/i-18:0) (SMP54288); Cardiolipin Biosynthesis CL(i-12:0/i-21:0/i-24:0/i-19:0) (SMP54289); Cardiolipin Biosynthesis CL(i-12:0/i-21:0/i-24:0/i-20:0) (SMP54290); Cardiolipin Biosynthesis CL(i-12:0/i-21:0/i-24:0/i-21:0) (SMP54291); Cardiolipin Biosynthesis CL(i-12:0/i-21:0/i-24:0/i-22:0) (SMP54292); Cardiolipin Biosynthesis CL(i-12:0/i-21:0/i-24:0/i-24:0) (SMP54293); Cardiolipin Biosynthesis CL(i-12:0/i-22:0/18:2(9Z,11Z)/18:2(9Z,11Z)) (SMP54294); Cardiolipin Biosynthesis CL(i-12:0/i-22:0/18:2(9Z,11Z)/a-13:0) (SMP54295); Cardiolipin Biosynthesis CL(i-12:0/i-22:0/18:2(9Z,11Z)/a-15:0) (SMP54296); Cardiolipin Biosynthesis CL(i-12:0/i-22:0/18:2(9Z,11Z)/a-17:0) (SMP54297); Cardiolipin Biosynthesis CL(i-12:0/i-22:0/18:2(9Z,11Z)/a-21:0) (SMP54298); Cardiolipin Biosynthesis CL(i-12:0/i-22:0/18:2(9Z,11Z)/a-25:0) (SMP54299); Cardiolipin Biosynthesis CL(i-12:0/i-22:0/18:2(9Z,11Z)/i-12:0) (SMP54300); Cardiolipin Biosynthesis CL(i-12:0/i-22:0/18:2(9Z,11Z)/i-13:0) (SMP54301); Cardiolipin Biosynthesis CL(i-12:0/i-22:0/18:2(9Z,11Z)/i-14:0) (SMP54302); Cardiolipin Biosynthesis CL(i-12:0/i-22:0/18:2(9Z,11Z)/i-15:0) (SMP54303); Cardiolipin Biosynthesis CL(i-12:0/i-22:0/18:2(9Z,11Z)/i-16:0) (SMP54304); Cardiolipin Biosynthesis CL(i-12:0/i-22:0/18:2(9Z,11Z)/i-17:0) (SMP54305); Cardiolipin Biosynthesis CL(i-12:0/i-22:0/18:2(9Z,11Z)/i-18:0) (SMP54306); Cardiolipin Biosynthesis CL(i-12:0/i-22:0/18:2(9Z,11Z)/i-19:0) (SMP54307); Cardiolipin Biosynthesis CL(i-12:0/i-22:0/18:2(9Z,11Z)/i-20:0) (SMP54308); Cardiolipin Biosynthesis CL(i-12:0/i-22:0/18:2(9Z,11Z)/i-21:0) (SMP54309); Cardiolipin Biosynthesis CL(i-12:0/i-22:0/18:2(9Z,11Z)/i-22:0) (SMP54310); Cardiolipin Biosynthesis CL(i-12:0/i-22:0/18:2(9Z,11Z)/i-24:0) (SMP54311); Cardiolipin Biosynthesis CL(i-12:0/i-22:0/a-13:0/18:2(9Z,11Z)) (SMP54312); Cardiolipin Biosynthesis CL(i-12:0/i-22:0/a-13:0/a-13:0) (SMP54313); Cardiolipin Biosynthesis CL(i-12:0/i-22:0/a-13:0/a-15:0) (SMP54314); Cardiolipin Biosynthesis CL(i-12:0/i-22:0/a-13:0/a-17:0) (SMP54315); Cardiolipin Biosynthesis CL(i-12:0/i-22:0/a-13:0/a-21:0) (SMP54316); Cardiolipin Biosynthesis CL(i-12:0/i-22:0/a-13:0/a-25:0) (SMP54317); Cardiolipin Biosynthesis CL(i-12:0/i-22:0/a-13:0/i-12:0) (SMP54318); Cardiolipin Biosynthesis CL(i-12:0/i-22:0/a-13:0/i-13:0) (SMP54319); Cardiolipin Biosynthesis CL(i-12:0/i-22:0/a-13:0/i-14:0) (SMP54320); Cardiolipin Biosynthesis CL(i-12:0/i-22:0/a-13:0/i-15:0) (SMP54321); Cardiolipin Biosynthesis CL(i-12:0/i-22:0/a-13:0/i-16:0) (SMP54322); Cardiolipin Biosynthesis CL(i-12:0/i-22:0/a-13:0/i-17:0) (SMP54323); Cardiolipin Biosynthesis CL(i-12:0/i-22:0/a-13:0/i-18:0) (SMP54324); Cardiolipin Biosynthesis CL(i-12:0/i-22:0/a-13:0/i-19:0) (SMP54325); Cardiolipin Biosynthesis CL(i-12:0/i-22:0/a-13:0/i-20:0) (SMP54326); Cardiolipin Biosynthesis CL(i-12:0/i-22:0/a-13:0/i-21:0) (SMP54327); Cardiolipin Biosynthesis CL(i-12:0/i-22:0/a-13:0/i-22:0) (SMP54328); Cardiolipin Biosynthesis CL(i-12:0/i-22:0/a-13:0/i-24:0) (SMP54329); Cardiolipin Biosynthesis CL(i-12:0/i-22:0/a-15:0/18:2(9Z,11Z)) (SMP54330); Cardiolipin Biosynthesis CL(i-12:0/i-22:0/a-15:0/a-13:0) (SMP54331); Cardiolipin Biosynthesis CL(i-12:0/i-22:0/a-15:0/a-15:0) (SMP54332); Cardiolipin Biosynthesis CL(i-12:0/i-22:0/a-15:0/a-17:0) (SMP54333); Cardiolipin Biosynthesis CL(i-12:0/i-22:0/a-15:0/a-21:0) (SMP54334); Cardiolipin Biosynthesis CL(i-12:0/i-22:0/a-15:0/a-25:0) (SMP54335); Cardiolipin Biosynthesis CL(i-12:0/i-22:0/a-15:0/i-12:0) (SMP54336); Cardiolipin Biosynthesis CL(i-12:0/i-22:0/a-15:0/i-13:0) (SMP54337); Cardiolipin Biosynthesis CL(i-12:0/i-22:0/a-15:0/i-14:0) (SMP54338); Cardiolipin Biosynthesis CL(i-12:0/i-22:0/a-15:0/i-15:0) (SMP54339); Cardiolipin Biosynthesis CL(i-12:0/i-22:0/a-15:0/i-16:0) (SMP54340); Cardiolipin Biosynthesis CL(i-12:0/i-22:0/a-15:0/i-17:0) (SMP54341); Cardiolipin Biosynthesis CL(i-12:0/i-22:0/a-15:0/i-18:0) (SMP54342); Cardiolipin Biosynthesis CL(i-12:0/i-22:0/a-15:0/i-19:0) (SMP54343); Cardiolipin Biosynthesis CL(i-12:0/i-22:0/a-15:0/i-20:0) (SMP54344); Cardiolipin Biosynthesis CL(i-12:0/i-22:0/a-15:0/i-21:0) (SMP54345); Cardiolipin Biosynthesis CL(i-12:0/i-22:0/a-15:0/i-22:0) (SMP54346); Cardiolipin Biosynthesis CL(i-12:0/i-22:0/a-15:0/i-24:0) (SMP54347); Cardiolipin Biosynthesis CL(i-12:0/i-22:0/a-17:0/18:2(9Z,11Z)) (SMP54348); Cardiolipin Biosynthesis CL(i-12:0/i-22:0/a-17:0/a-13:0) (SMP54349); Cardiolipin Biosynthesis CL(i-12:0/i-22:0/a-17:0/a-15:0) (SMP54350); Cardiolipin Biosynthesis CL(i-12:0/i-22:0/a-17:0/a-17:0) (SMP54351); Cardiolipin Biosynthesis CL(i-12:0/i-22:0/a-17:0/a-21:0) (SMP54352); Cardiolipin Biosynthesis CL(i-12:0/i-22:0/a-17:0/a-25:0) (SMP54353); Cardiolipin Biosynthesis CL(i-12:0/i-22:0/a-17:0/i-12:0) (SMP54354); Cardiolipin Biosynthesis CL(i-12:0/i-22:0/a-17:0/i-13:0) (SMP54355); Cardiolipin Biosynthesis CL(i-12:0/i-22:0/a-17:0/i-14:0) (SMP54356); Cardiolipin Biosynthesis CL(i-12:0/i-22:0/a-17:0/i-15:0) (SMP54357); Cardiolipin Biosynthesis CL(i-12:0/i-22:0/a-17:0/i-16:0) (SMP54358); Cardiolipin Biosynthesis CL(i-12:0/i-22:0/a-17:0/i-17:0) (SMP54359); Cardiolipin Biosynthesis CL(i-12:0/i-22:0/a-17:0/i-18:0) (SMP54360); Cardiolipin Biosynthesis CL(i-12:0/i-22:0/a-17:0/i-19:0) (SMP54361); Cardiolipin Biosynthesis CL(i-12:0/i-22:0/a-17:0/i-20:0) (SMP54362); Cardiolipin Biosynthesis CL(i-12:0/i-22:0/a-17:0/i-21:0) (SMP54363); Cardiolipin Biosynthesis CL(i-12:0/i-22:0/a-17:0/i-22:0) (SMP54364); Cardiolipin Biosynthesis CL(i-12:0/i-22:0/a-17:0/i-24:0) (SMP54365); Cardiolipin Biosynthesis CL(i-12:0/i-22:0/a-21:0/18:2(9Z,11Z)) (SMP54366); Cardiolipin Biosynthesis CL(i-12:0/i-22:0/a-21:0/a-13:0) (SMP54367); Cardiolipin Biosynthesis CL(i-12:0/i-22:0/a-21:0/a-15:0) (SMP54368); Cardiolipin Biosynthesis CL(i-12:0/i-22:0/a-21:0/a-17:0) (SMP54369); Cardiolipin Biosynthesis CL(i-12:0/i-22:0/a-21:0/a-21:0) (SMP54370); Cardiolipin Biosynthesis CL(i-12:0/i-22:0/a-21:0/a-25:0) (SMP54371); Cardiolipin Biosynthesis CL(i-12:0/i-22:0/a-21:0/i-12:0) (SMP54372); Cardiolipin Biosynthesis CL(i-12:0/i-22:0/a-21:0/i-13:0) (SMP54373); Cardiolipin Biosynthesis CL(i-12:0/i-22:0/a-21:0/i-14:0) (SMP54374); Cardiolipin Biosynthesis CL(i-12:0/i-22:0/a-21:0/i-15:0) (SMP54375); Cardiolipin Biosynthesis CL(i-12:0/i-22:0/a-21:0/i-16:0) (SMP54376); Cardiolipin Biosynthesis CL(i-12:0/i-22:0/a-21:0/i-17:0) (SMP54377); Cardiolipin Biosynthesis CL(i-12:0/i-22:0/a-21:0/i-18:0) (SMP54378); Cardiolipin Biosynthesis CL(i-12:0/i-22:0/a-21:0/i-19:0) (SMP54379); Cardiolipin Biosynthesis CL(i-12:0/i-22:0/a-21:0/i-20:0) (SMP54380); Cardiolipin Biosynthesis CL(i-12:0/i-22:0/a-21:0/i-21:0) (SMP54381); Cardiolipin Biosynthesis CL(i-12:0/i-22:0/a-21:0/i-22:0) (SMP54382); Cardiolipin Biosynthesis CL(i-12:0/i-22:0/a-21:0/i-24:0) (SMP54383); Cardiolipin Biosynthesis CL(i-12:0/i-22:0/a-25:0/18:2(9Z,11Z)) (SMP54384); Cardiolipin Biosynthesis CL(i-12:0/i-22:0/a-25:0/a-13:0) (SMP54385); Cardiolipin Biosynthesis CL(i-12:0/i-22:0/a-25:0/a-15:0) (SMP54386); Cardiolipin Biosynthesis CL(i-12:0/i-22:0/a-25:0/a-17:0) (SMP54387); Cardiolipin Biosynthesis CL(i-12:0/i-22:0/a-25:0/a-21:0) (SMP54388); Cardiolipin Biosynthesis CL(i-12:0/i-22:0/a-25:0/a-25:0) (SMP54389); Cardiolipin Biosynthesis CL(i-12:0/i-22:0/a-25:0/i-12:0) (SMP54390); Cardiolipin Biosynthesis CL(i-12:0/i-22:0/a-25:0/i-13:0) (SMP54391); Cardiolipin Biosynthesis CL(i-12:0/i-22:0/a-25:0/i-14:0) (SMP54392); Cardiolipin Biosynthesis CL(i-12:0/i-22:0/a-25:0/i-15:0) (SMP54393); Cardiolipin Biosynthesis CL(i-12:0/i-22:0/a-25:0/i-16:0) (SMP54394); Cardiolipin Biosynthesis CL(i-12:0/i-22:0/a-25:0/i-17:0) (SMP54395); Cardiolipin Biosynthesis CL(i-12:0/i-22:0/a-25:0/i-18:0) (SMP54396); Cardiolipin Biosynthesis CL(i-12:0/i-22:0/a-25:0/i-19:0) (SMP54397); Cardiolipin Biosynthesis CL(i-12:0/i-22:0/a-25:0/i-20:0) (SMP54398); Cardiolipin Biosynthesis CL(i-12:0/i-22:0/a-25:0/i-21:0) (SMP54399); Cardiolipin Biosynthesis CL(i-12:0/i-22:0/a-25:0/i-22:0) (SMP54400); Cardiolipin Biosynthesis CL(i-12:0/i-22:0/a-25:0/i-24:0) (SMP54401); Cardiolipin Biosynthesis CL(i-12:0/i-22:0/i-12:0/18:2(9Z,11Z)) (SMP54402); Cardiolipin Biosynthesis CL(i-12:0/i-22:0/i-12:0/a-13:0) (SMP54403); Cardiolipin Biosynthesis CL(i-12:0/i-22:0/i-12:0/a-15:0) (SMP54404); Cardiolipin Biosynthesis CL(i-12:0/i-22:0/i-12:0/a-17:0) (SMP54405); Cardiolipin Biosynthesis CL(i-12:0/i-22:0/i-12:0/a-21:0) (SMP54406); Cardiolipin Biosynthesis CL(i-12:0/i-22:0/i-12:0/a-25:0) (SMP54407); Cardiolipin Biosynthesis CL(i-12:0/i-22:0/i-12:0/i-12:0) (SMP54408); Cardiolipin Biosynthesis CL(i-12:0/i-22:0/i-12:0/i-13:0) (SMP54409); Cardiolipin Biosynthesis CL(i-12:0/i-22:0/i-12:0/i-14:0) (SMP54410); Cardiolipin Biosynthesis CL(i-12:0/i-22:0/i-12:0/i-15:0) (SMP54411); Cardiolipin Biosynthesis CL(i-12:0/i-22:0/i-12:0/i-17:0) (SMP54412); Cardiolipin Biosynthesis CL(i-12:0/i-22:0/i-12:0/i-18:0) (SMP54413); Cardiolipin Biosynthesis CL(i-12:0/i-22:0/i-12:0/i-19:0) (SMP54414); Cardiolipin Biosynthesis CL(i-12:0/i-22:0/i-12:0/i-20:0) (SMP54415); Cardiolipin Biosynthesis CL(i-12:0/i-22:0/i-12:0/i-21:0) (SMP54416); Cardiolipin Biosynthesis CL(i-12:0/i-22:0/i-12:0/i-22:0) (SMP54417); Cardiolipin Biosynthesis CL(i-12:0/i-22:0/i-12:0/i-24:0) (SMP54418); Cardiolipin Biosynthesis CL(i-12:0/i-22:0/i-13:0/18:2(9Z,11Z)) (SMP54419); Cardiolipin Biosynthesis CL(i-12:0/i-22:0/i-13:0/a-13:0) (SMP54420); Cardiolipin Biosynthesis CL(i-12:0/i-22:0/i-13:0/a-15:0) (SMP54421); Cardiolipin Biosynthesis CL(i-12:0/i-22:0/i-13:0/a-17:0) (SMP54422); Cardiolipin Biosynthesis CL(i-12:0/i-22:0/i-13:0/a-21:0) (SMP54423); Cardiolipin Biosynthesis CL(i-12:0/i-22:0/i-13:0/a-25:0) (SMP54424); Cardiolipin Biosynthesis CL(i-12:0/i-22:0/i-13:0/i-12:0) (SMP54425); Cardiolipin Biosynthesis CL(i-12:0/i-22:0/i-13:0/i-13:0) (SMP54426); Cardiolipin Biosynthesis CL(i-12:0/i-22:0/i-13:0/i-14:0) (SMP54427); Cardiolipin Biosynthesis CL(i-12:0/i-22:0/i-13:0/i-15:0) (SMP54428); Cardiolipin Biosynthesis CL(i-12:0/i-22:0/i-13:0/i-16:0) (SMP54429); Cardiolipin Biosynthesis CL(i-12:0/i-22:0/i-13:0/i-17:0) (SMP54430); Cardiolipin Biosynthesis CL(i-12:0/i-22:0/i-13:0/i-18:0) (SMP54431); Cardiolipin Biosynthesis CL(i-12:0/i-22:0/i-13:0/i-19:0) (SMP54432); Cardiolipin Biosynthesis CL(i-12:0/i-22:0/i-13:0/i-20:0) (SMP54433); Cardiolipin Biosynthesis CL(i-12:0/i-22:0/i-13:0/i-21:0) (SMP54434); Cardiolipin Biosynthesis CL(i-12:0/i-22:0/i-13:0/i-22:0) (SMP54435); Cardiolipin Biosynthesis CL(i-12:0/i-22:0/i-13:0/i-24:0) (SMP54436); Cardiolipin Biosynthesis CL(i-12:0/i-22:0/i-14:0/18:2(9Z,11Z)) (SMP54437); Cardiolipin Biosynthesis CL(i-12:0/i-22:0/i-14:0/a-13:0) (SMP54438); Cardiolipin Biosynthesis CL(i-12:0/i-22:0/i-14:0/a-15:0) (SMP54439); Cardiolipin Biosynthesis CL(i-12:0/i-22:0/i-14:0/a-17:0) (SMP54440); Cardiolipin Biosynthesis CL(i-12:0/i-22:0/i-14:0/a-21:0) (SMP54441); Cardiolipin Biosynthesis CL(i-12:0/i-22:0/i-14:0/a-25:0) (SMP54442); Cardiolipin Biosynthesis CL(i-12:0/i-22:0/i-14:0/i-12:0) (SMP54443); Cardiolipin Biosynthesis CL(i-12:0/i-22:0/i-14:0/i-13:0) (SMP54444); Cardiolipin Biosynthesis CL(i-12:0/i-22:0/i-14:0/i-14:0) (SMP54445); Cardiolipin Biosynthesis CL(i-12:0/i-22:0/i-14:0/i-15:0) (SMP54446); Cardiolipin Biosynthesis CL(i-12:0/i-22:0/i-14:0/i-16:0) (SMP54447); Cardiolipin Biosynthesis CL(i-12:0/i-22:0/i-14:0/i-17:0) (SMP54448); Cardiolipin Biosynthesis CL(i-12:0/i-22:0/i-14:0/i-18:0) (SMP54449); Cardiolipin Biosynthesis CL(i-12:0/i-22:0/i-14:0/i-19:0) (SMP54450); Cardiolipin Biosynthesis CL(i-12:0/i-22:0/i-14:0/i-20:0) (SMP54451); Cardiolipin Biosynthesis CL(i-12:0/i-22:0/i-14:0/i-21:0) (SMP54452); Cardiolipin Biosynthesis CL(i-12:0/i-22:0/i-14:0/i-22:0) (SMP54453); Cardiolipin Biosynthesis CL(i-12:0/i-22:0/i-14:0/i-24:0) (SMP54454); Cardiolipin Biosynthesis CL(i-12:0/i-22:0/i-15:0/18:2(9Z,11Z)) (SMP54455); Cardiolipin Biosynthesis CL(i-12:0/i-22:0/i-15:0/a-13:0) (SMP54456); Cardiolipin Biosynthesis CL(i-12:0/i-22:0/i-15:0/a-15:0) (SMP54457); Cardiolipin Biosynthesis CL(i-12:0/i-22:0/i-15:0/a-17:0) (SMP54458); Cardiolipin Biosynthesis CL(i-12:0/i-22:0/i-15:0/a-21:0) (SMP54459); Cardiolipin Biosynthesis CL(i-12:0/i-22:0/i-15:0/a-25:0) (SMP54460); Cardiolipin Biosynthesis CL(i-12:0/i-22:0/i-15:0/i-12:0) (SMP54461); Cardiolipin Biosynthesis CL(i-12:0/i-22:0/i-15:0/i-13:0) (SMP54462); Cardiolipin Biosynthesis CL(i-12:0/i-22:0/i-15:0/i-14:0) (SMP54463); Cardiolipin Biosynthesis CL(i-12:0/i-22:0/i-15:0/i-15:0) (SMP54464); Cardiolipin Biosynthesis CL(i-12:0/i-22:0/i-15:0/i-16:0) (SMP54465); Cardiolipin Biosynthesis CL(i-12:0/i-22:0/i-15:0/i-17:0) (SMP54466); Cardiolipin Biosynthesis CL(i-12:0/i-22:0/i-15:0/i-18:0) (SMP54467); Cardiolipin Biosynthesis CL(i-12:0/i-22:0/i-15:0/i-19:0) (SMP54468); Cardiolipin Biosynthesis CL(i-12:0/i-22:0/i-15:0/i-20:0) (SMP54469); Cardiolipin Biosynthesis CL(i-12:0/i-22:0/i-15:0/i-21:0) (SMP54470); Cardiolipin Biosynthesis CL(i-12:0/i-22:0/i-15:0/i-22:0) (SMP54471); Cardiolipin Biosynthesis CL(i-12:0/i-22:0/i-15:0/i-24:0) (SMP54472); Cardiolipin Biosynthesis CL(i-12:0/i-22:0/i-16:0/18:2(9Z,11Z)) (SMP54473); Cardiolipin Biosynthesis CL(i-12:0/i-22:0/i-16:0/a-13:0) (SMP54474); Cardiolipin Biosynthesis CL(i-12:0/i-22:0/i-16:0/a-15:0) (SMP54475); Cardiolipin Biosynthesis CL(i-12:0/i-22:0/i-16:0/a-17:0) (SMP54476); Cardiolipin Biosynthesis CL(i-12:0/i-22:0/i-16:0/a-21:0) (SMP54477); Cardiolipin Biosynthesis CL(i-12:0/i-22:0/i-16:0/a-25:0) (SMP54478); Cardiolipin Biosynthesis CL(i-12:0/i-22:0/i-16:0/i-12:0) (SMP54479); Cardiolipin Biosynthesis CL(i-12:0/i-22:0/i-16:0/i-13:0) (SMP54480); Cardiolipin Biosynthesis CL(i-12:0/i-22:0/i-16:0/i-14:0) (SMP54481); Cardiolipin Biosynthesis CL(i-12:0/i-22:0/i-16:0/i-15:0) (SMP54482); Cardiolipin Biosynthesis CL(i-12:0/i-22:0/i-16:0/i-16:0) (SMP54483); Cardiolipin Biosynthesis CL(i-12:0/i-22:0/i-16:0/i-17:0) (SMP54484); Cardiolipin Biosynthesis CL(i-12:0/i-22:0/i-16:0/i-18:0) (SMP54485); Cardiolipin Biosynthesis CL(i-12:0/i-22:0/i-16:0/i-19:0) (SMP54486); Cardiolipin Biosynthesis CL(i-12:0/i-22:0/i-16:0/i-20:0) (SMP54487); Cardiolipin Biosynthesis CL(i-12:0/i-22:0/i-16:0/i-21:0) (SMP54488); Cardiolipin Biosynthesis CL(i-12:0/i-22:0/i-16:0/i-22:0) (SMP54489); Cardiolipin Biosynthesis CL(i-12:0/i-22:0/i-16:0/i-24:0) (SMP54490); Cardiolipin Biosynthesis CL(i-12:0/i-22:0/i-17:0/18:2(9Z,11Z)) (SMP54491); Cardiolipin Biosynthesis CL(i-12:0/i-22:0/i-17:0/a-13:0) (SMP54492); Cardiolipin Biosynthesis CL(i-12:0/i-22:0/i-17:0/a-15:0) (SMP54493); Cardiolipin Biosynthesis CL(i-12:0/i-22:0/i-17:0/a-17:0) (SMP54494); Cardiolipin Biosynthesis CL(i-12:0/i-22:0/i-17:0/a-21:0) (SMP54495); Cardiolipin Biosynthesis CL(i-12:0/i-22:0/i-17:0/a-25:0) (SMP54496); Cardiolipin Biosynthesis CL(i-12:0/i-22:0/i-17:0/i-12:0) (SMP54497); Cardiolipin Biosynthesis CL(i-12:0/i-22:0/i-17:0/i-13:0) (SMP54498); Cardiolipin Biosynthesis CL(i-12:0/i-22:0/i-17:0/i-14:0) (SMP54499); Cardiolipin Biosynthesis CL(i-12:0/i-22:0/i-17:0/i-15:0) (SMP54500); Cardiolipin Biosynthesis CL(i-12:0/i-22:0/i-17:0/i-16:0) (SMP54501); Cardiolipin Biosynthesis CL(i-12:0/i-22:0/i-17:0/i-17:0) (SMP54502); Cardiolipin Biosynthesis CL(i-12:0/i-22:0/i-17:0/i-18:0) (SMP54503); Cardiolipin Biosynthesis CL(i-12:0/i-22:0/i-17:0/i-19:0) (SMP54504); Cardiolipin Biosynthesis CL(i-12:0/i-22:0/i-17:0/i-20:0) (SMP54505); Cardiolipin Biosynthesis CL(i-12:0/i-22:0/i-17:0/i-21:0) (SMP54506); Cardiolipin Biosynthesis CL(i-12:0/i-22:0/i-17:0/i-22:0) (SMP54507); Cardiolipin Biosynthesis CL(i-12:0/i-22:0/i-17:0/i-24:0) (SMP54508); Cardiolipin Biosynthesis CL(i-12:0/i-22:0/i-18:0/18:2(9Z,11Z)) (SMP54509); Cardiolipin Biosynthesis CL(i-12:0/i-22:0/i-18:0/a-13:0) (SMP54510); Cardiolipin Biosynthesis CL(i-12:0/i-22:0/i-18:0/a-15:0) (SMP54511); Cardiolipin Biosynthesis CL(i-12:0/i-22:0/i-18:0/a-17:0) (SMP54512); Cardiolipin Biosynthesis CL(i-12:0/i-22:0/i-18:0/a-21:0) (SMP54513); Cardiolipin Biosynthesis CL(i-12:0/i-22:0/i-18:0/a-25:0) (SMP54514); Cardiolipin Biosynthesis CL(i-12:0/i-22:0/i-18:0/i-12:0) (SMP54515); Cardiolipin Biosynthesis CL(i-12:0/i-22:0/i-18:0/i-13:0) (SMP54516); Cardiolipin Biosynthesis CL(i-12:0/i-22:0/i-18:0/i-14:0) (SMP54517); Cardiolipin Biosynthesis CL(i-12:0/i-22:0/i-18:0/i-15:0) (SMP54518); Cardiolipin Biosynthesis CL(i-12:0/i-22:0/i-18:0/i-16:0) (SMP54519); Cardiolipin Biosynthesis CL(i-12:0/i-22:0/i-18:0/i-17:0) (SMP54520); Cardiolipin Biosynthesis CL(i-12:0/i-22:0/i-18:0/i-18:0) (SMP54521); Cardiolipin Biosynthesis CL(i-12:0/i-22:0/i-18:0/i-19:0) (SMP54522); Cardiolipin Biosynthesis CL(i-12:0/i-22:0/i-18:0/i-20:0) (SMP54523); Cardiolipin Biosynthesis CL(i-12:0/i-22:0/i-18:0/i-21:0) (SMP54524); Cardiolipin Biosynthesis CL(i-12:0/i-22:0/i-18:0/i-22:0) (SMP54525); Cardiolipin Biosynthesis CL(i-12:0/i-22:0/i-18:0/i-24:0) (SMP54526); Cardiolipin Biosynthesis CL(i-12:0/i-22:0/i-19:0/18:2(9Z,11Z)) (SMP54527); Cardiolipin Biosynthesis CL(i-12:0/i-22:0/i-19:0/a-13:0) (SMP54528)

Protein: Glycerol-3-phosphate acyltransferase 1, mitochondrial (gene GPAM, UniProt Q9HCL2, HMDBP00838, locus 10q25.2); also called GPAT-1 (part 50 of 163)